One carbon pool by folate in Bacteroides thetaiotaomicron
Subsystem of Bacteroides_thetaiotaomicron_VPI-5482_SEED_model (Waschina/gapseqEval), a genome-scale metabolic model of Bacteroides thetaiotaomicron. It holds 12 reactions and 9 genes.
The model file names no subsystems; reactions are grouped by the subsystem or pathway that their identifiers have in BiGG, VMH, KEGG or MetaCyc, so a group may be only a fragment of its pathway.

1. 5-methyltetrahydrofolate:NADP+ oxidoreductase (rxn00910_c0), EC 1.5.1.20
   NADP + 5-Methyltetrahydrofolate ⇌ NADPH + H+ + 5-10-Methylenetetrahydrofolate  (cytosol_0)
   Genes: fig|226186.12.peg.3885

2. 5,10-methylenetetrahydrofolate:NADP+ oxidoreductase (rxn00907_c0), EC 1.5.1.5
   NADP + 5-10-Methylenetetrahydrofolate ⇌ NADPH + 5-10-Methenyltetrahydrofolate  (cytosol_0)
   Genes: fig|226186.12.peg.1646 and fig|226186.12.peg.1646

3. 5,10-Methenyltetrahydrofolate 5-hydrolase(decyclizing) (rxn01211_c0), EC 3.5.4.9
   H2O + 5-10-Methenyltetrahydrofolate ⇌ H+ + 10-Formyltetrahydrofolate  (cytosol_0)
   Genes: fig|226186.12.peg.752 or (fig|226186.12.peg.1646 and fig|226186.12.peg.1646)

4. Formate:tetrahydrofolate ligase (ADP-forming) (rxn00690_c0), EC 6.3.4.3
   ATP + Formate + Tetrahydrofolate ⇌ ADP + Phosphate + 10-Formyltetrahydrofolate  (cytosol_0)
   Genes: fig|226186.12.peg.752

5. 5-Formiminotetrahydrofolate ammonia-lyase (cyclizing) (rxn01654_c0), EC 4.3.1.4
   NH3 + 5-10-Methenyltetrahydrofolate → 2 H+ + 5-Formiminotetrahydrofolate  (cytosol_0)
   Genes: fig|226186.12.peg.2732

6. rxn03005 (rxn03005_c0), EC 2.1.2.2
   2 H+ + Tetrahydrofolate + N-Formyl-GAR ⇌ H2O + 5-10-Methenyltetrahydrofolate + GAR  (cytosol_0)
   Genes: fig|226186.12.peg.2929 or fig|226186.12.peg.3428

7. S Aminomethyldihydrolipoylprotein 6S tetrahydrofolate aminomethyltransferase ammonia forming (rxn01652_c0), EC 2.1.2.10
   H2O + 5-10-Methenyltetrahydrofolate ⇌ H+ + 5-Formyltetrahydrofolate  (cytosol_0)
   Genes: fig|226186.12.peg.3428 or fig|226186.12.peg.2929

8. 5-Formyltetrahydrofolate:L-glutamate N-formiminotransferase (rxn02283_c0), EC 2.1.2.5
   L-Glutamate + 5-Formyltetrahydrofolate ⇌ H+ + Tetrahydrofolate + N-Formyl-L-glutamate  (cytosol_0)
   Genes: fig|226186.12.peg.4010

9. 5,6,7,8-Tetrahydrofolate:NADP+ oxidoreductase (rxn00686_c0), EC 1.5.1.3
   NADP + Tetrahydrofolate ⇌ NADPH + H+ + Dihydrofolate  (cytosol_0)
   Genes: fig|226186.12.peg.2105

10. Dihydrofolate:NADP+ oxidoreductase (rxn01602_c0), EC 1.5.1.3
   NADP + Dihydrofolate ⇌ NADPH + H+ + Folate  (cytosol_0)
   Genes: fig|226186.12.peg.2105

11. 5-Formyltetrahydrofolate cyclo-ligase (ADP-forming) (rxn01653_c0), EC 6.3.3.2
   ATP + 5-Formyltetrahydrofolate → ADP + Phosphate + 5-10-Methenyltetrahydrofolate  (cytosol_0)
   Genes: fig|226186.12.peg.4330

12. 5-methyltetrahydrofolate:NAD+ oxidoreductase (rxn04954_c0), EC 1.5.1.20
   NAD + 5-Methyltetrahydrofolate ⇌ NADH + H+ + 5-10-Methylenetetrahydrofolate  (cytosol_0)
   Genes: fig|226186.12.peg.3885